AGORA2 Escherichia coli B088: Xenobiotics metabolism
Organism: Escherichia coli B088
35 reactions and 38 genes.

- 2-Aryl-2-methylmalonate + H+ <=> 2-Arylpropionate + CO2 in the cytosol. 2-Aryl-2-methylmalonate carboxy-lyase, encoded by WP_001283499.1 or ECCG_RS10515.
- Aldophosphamide + H+ + NADH <=> Alcophosphamide + NAD+ in the cytosol. alcophosphamide:NAD+ oxidoreductase, encoded by WP_000737339.1 or WP_000855625.1 or ECCG_RS03340 or ECCG_RS01510 or ECCG_RS21845 or ECCG_RS04750 or ECCG_RS14770 or ECCG_RS16285.
- H2O + NAD+ + o-Formylbenzoic acid <=> 2 H+ + NADH + Phthalate in the cytosol. 2-carboxybenzaldehyde dehydrogenase, encoded by WP_000799965.1 or ECCG_RS05550 or WP_001289165.1.
- Cyclohexylamine + H2O + O2 => Cyclohexanone + Hydrogen peroxide + Ammonium in the cytosol. Cyclohexylamine:oxygen oxidoreductase (deaminating), encoded by WP_001094498.1 or ECCG_RS09585.
- (1-Hydroxycyclohexan-1-yl)acetyl-CoA <=> Acetyl-CoA + Cyclohexanone + H+ in the cytosol. (1-Hydroxycyclohexan-1-yl)acetyl-CoA cyclohexanone-lyase, encoded by WP_001013499.1 or ECCG_RS21725.
- cis-3-Chloro-2-propene-1-ol + NAD+ <=> cis-3-Chloroallyl aldehyde + H+ + NADH in the cytosol. cis-3-Chloro-2-propene-1-ol:NAD+ oxidoreductase, encoded by ECCG_RS16285 or ECCG_RS14770 or ECCG_RS04750 or ECCG_RS21845 or ECCG_RS01510 or ECCG_RS03340 or WP_000737339.1 or WP_000855625.1.
- Cephalosporin C + H2O <=> Acetate + Deacetylcephalosporin C + H+ in the cytosol. Cephalosporin-C acetylhdrolase, encoded by WP_001307486.1.
- 3,4-Dichloroaniline + Malonyl-CoA <=> N-(3,4-Dichlorophenyl)-malonamate + CoA in the cytosol. Malonyl-CoA:3,4-dichloroaniline N-malonyltransferase, encoded by ECCG_RS14840.
- Dichloromethane + H2O <=> 2 Hydrochloric Acid + formaldehyde in the cytosol. Dichloromethane chloride-lyase (chloride-hydrolysing), encoded by WP_000281680.1 or ECCG_RS03680 or ECCG_RS07285.
- formaldehyde + Mycothiol + NAD+ <=> H+ + NADH + S-Formylmycothiol in the cytosol. formaldehyde:NAD+ oxidoreductase (mycothiol-formylating), encoded by WP_001289165.1 or ECCG_RS05550 or WP_000799965.1.
- 5,6-Dihydro-5-fluorouracil + H2O <=> alpha-Fluoro-beta-ureidopropionic acid + H+ in the cytosol. 5,6-dihydro-5-fluorouracil amidohydrolase, encoded by ECCG_RS02015.
- 5-Deoxy-5-fluorocytidine + H2O + H+ <=> 5-Deoxy-5-fluorouridine + Ammonium in the cytosol. 5-deoxy-5-fluorocytidine aminohydrolase, encoded by ECCG_RS20885.
- H2O + N-Formimino-L-aspartate <=> N-Formyl-L-aspartate + Ammonium in the cytosol. N-Formimino-L-aspartate iminohydrolase, encoded by ECCG_RS20950.
- 5-Fluorodeoxyuridine + ATP <=> 5-Fluorodeoxyuridine monophosphate + ADP in the cytosol. ATP:5-fluorodeoxyuridine 5-phosphotransferase, encoded by WP_001173673.1.
- 5-Fluorouridine + ATP <=> 5-Fluorouridine monophosphate + ADP in the cytosol. ATP:5-fluorouridine 5-phosphotransferase, encoded by WP_000808376.1 or ECCG_RS08610.
- 5-Fluorouracil + H+ + 5-Phospho-alpha-D-ribose 1-diphosphate <=> 5-Fluorouridine monophosphate + Diphosphate in the cytosol. 5-fluorouridine monophosphate:diphosphate phospho-alpha-D-ribosyl-transferase, encoded by WP_000334220.1 or ECCG_RS10970.
- ATP + Guanidinoethyl methyl phosphate <=> ADP + H+ + N-Phosphoguanidinoethyl methyl phosphate in the cytosol. ATP:guanidinoethyyl-methyl-phosphate phosphotransferase, encoded by ECCG_RS09945.
- 4-Hydroxybenzoylformate + H+ <=> 4-Hydroxybenzaldehyde (iJN746) + CO2 in the cytosol. 4-Hydroxybenzoylformate carboxy-lyase, encoded by ECCG_RS13335.
- Chloral Hydrate + H+ + NADH => Trichloroethanol + H2O + NAD+ in the cytosol. Trichloroethanol:NAD+ Oxidoreductase (EC 1.1.1.1), encoded by ECCG_RS16285 or ECCG_RS14770 or ECCG_RS04750 or WP_000737339.1 or ECCG_RS03340 or WP_000855625.1 or ECCG_RS01510 or ECCG_RS21845.
- 2-Hydroxy-4-hydroxymethyl-benzaldehyde + H2O + NAD+ <=> 4-Hydroxymethylsalicylate + 2 H+ + NADH in the cytosol. 4-Hydroxymethylsalicylaldehyde: NAD+ Oxidoreductase, encoded by WP_000799965.1 or ECCG_RS05550 or WP_001289165.1.
- 1-Hydroxy-2-naphthaldehyde + H2O + NAD+ <=> 1-Hydroxy-2-naphthoate + 2 H+ + NADH in the cytosol. 1-Hydroxy-2-naphthaldehyde: NAD+ Oxidoreductase, encoded by WP_001289165.1 or WP_000799965.1 or ECCG_RS05550.
- 6-Oxo-2-hydroxycyclohexane-1-carboxyl-CoA + H2O <=> 3-Hydroxypimelyl-CoA + H+ in the cytosol. 2-hydroxy-6-oxocyclohexane-1-carbonyl-CoA hydrolase (decyclizing), encoded by ECCG_RS11685 or ECCG_RS21710.
- 4-Hydroxy-5-phenyltetrahydro-1,3-oxazin-2-one + NAD+ <=> 5-Phenyl-1,3-oxazinane-2,4-dione + H+ + NADH in the cytosol. 4-hydroxy-5-phenyltetrahydro-1,3-oxazin-2-one:NAD+ oxidoreductase, encoded by ECCG_RS01510 or ECCG_RS03340 or WP_000737339.1 or WP_000855625.1 or ECCG_RS21845 or ECCG_RS04750 or ECCG_RS14770 or ECCG_RS16285.
- 3-Isopropylbut-3-enoyl-CoA + H2O <=> 3-Isopropylbut-3-enoic acid + CoA + 2 H+ in the cytosol. 3-Isopropylbut-3-enoyl-CoA thioesterase, encoded by ECCG_RS11685 or ECCG_RS21710.
- 2-Oxocyclohexane-1-carbonyl-CoA + H2O <=> 2 H+ + Pimeloyl-CoA in the cytosol. 2-Ketocyclohexane-1-carboxyl-CoA Hydrolase, encoded by ECCG_RS21710 or ECCG_RS11685.
- ATP + Deoxy-5-methylcytidylate <=> 5-Methyldeoxycytidine diphosphate + ADP in the cytosol. ATP:5-methyldeoxycytidine-5-phosphate phosphotransferase, encoded by WP_000224573.1.
- H2O + 2-Hydroxy-3-methylbenzaldehyde + NAD+ <=> 3-Methylsalicylate + 2 H+ + NADH in the cytosol. 3-Methylsalicylaldehyde: NAD+ Oxidoreductase, encoded by WP_001289165.1 or ECCG_RS05550 or WP_000799965.1.
- 1-Naphthaldehyde + H2O + NAD+ <=> alpha-Naphthoic acid + 2 H+ + NADH in the cytosol. 1-Naphthaldehyde: NAD+ Oxidoreductase, encoded by WP_000799965.1 or ECCG_RS05550 or WP_001289165.1.
- 2-Naphthaldehyde + H2O + NAD+ <=> beta-Naphthoic acid + 2 H+ + NADH in the cytosol. 2-Naphthaldehyde: NAD+ Oxidoreductase, encoded by WP_001289165.1 or WP_000799965.1 or ECCG_RS05550.
- H2O + Penicillin <=> H+ + Penicilloic acid in the cytosol. Penicillin hydrolase, encoded by ECCG_RS02015.
- H2O + Penicillin G => Benzylpenicilloic acid + H+ in the cytosol. Penicillin G Hydrolase, encoded by ECCG_RS02015.
- 2-Phenyl-1,3-propanediol monocarbamate + NAD+ <=> 3-Carbamoyl-2-phenylpropionaldehyde + H+ + NADH in the cytosol. 2-phenyl-1,3-propanediol monocarbamate:NAD+ oxidoreductase, encoded by ECCG_RS04750 or ECCG_RS14770 or ECCG_RS21845 or ECCG_RS01510 or WP_000737339.1 or WP_000855625.1 or ECCG_RS03340 or ECCG_RS16285.
- NAD+ + trans-3-Chloro-2-propene-1-ol <=> H+ + NADH + trans-3-Chloroallyl aldehyde in the cytosol. trans-3-Chloro-2-propene-1-ol:NAD+ oxidoreductase, encoded by ECCG_RS04750 or ECCG_RS14770 or ECCG_RS21845 or ECCG_RS01510 or WP_000737339.1 or WP_000855625.1 or ECCG_RS03340 or ECCG_RS16285.
- 6-Thioinosine 5-monophosphate + H2O + NAD+ <=> 6-Thioxanthine 5-monophosphate + H+ + NADH in the cytosol. 6-thioinosine 5-monophosphate:NAD+ oxidoreductase, encoded by WP_001299507.1.
- ATP + Viomycin <=> ADP + H+ + O-Phosphoviomycin in the cytosol. ATP:viomycin O-phosphotransferase, encoded by WP_000002907.1 or ECCG_RS02590.